Metabolite Repair in an organism or community that the file does not name
Subsystem of SRR9205944.asm1 (Gibbons-Lab/2021_microbiome_course_data), a genome-scale metabolic model of an organism or community that the file does not name. It holds 8 reactions and 2 genes.
The model file names no subsystems; reactions are grouped by the subsystem or pathway that their identifiers have in BiGG, VMH, KEGG or MetaCyc, so a group may be only a fragment of its pathway.

- H2O + Nicotinamide adenine dinucleotide - reduced => (R)-NADHX in the cytosol. NADH hydratase, encoded by k141_121_74 (can also be spontaneous).
- Adenosine 5'-(3-{5-[(2S)-5-carbamoyl-2-hydroxy-3,4-dihydropyridin-1-yl]-5-deoxy-?-D-ribofuranosyl} dihydrogen diphosphate) <=> (R)-NADHX in the cytosol. NADHX epimerase, encoded by k141_9_30.
- H2O + Nicotinamide adenine dinucleotide - reduced => Adenosine 5'-(3-{5-[(2S)-5-carbamoyl-2-hydroxy-3,4-dihydropyridin-1-yl]-5-deoxy-?-D-ribofuranosyl} dihydrogen diphosphate) in the cytosol. NADH hydratase, encoded by k141_121_74 (can also be spontaneous).
- ADP + Adenosine 5'-(3-{5-[(2S)-5-carbamoyl-2-hydroxy-3,4-dihydropyridin-1-yl]-5-deoxy-?-D-ribofuranosyl} dihydrogen diphosphate) => AMP + H+ + Nicotinamide adenine dinucleotide - reduced + Phosphate in the cytosol. NADHX dehydratase, encoded by k141_9_30.
- H2O + Nicotinamide adenine dinucleotide phosphate - reduced => (R)-NADPHX in the cytosol. NADPH hydratase, encoded by k141_121_74 (can also be spontaneous).
- (R)-NADPHX <=> (S)-NADPHX in the cytosol. NADPHX epimerase, encoded by k141_9_30.
- ADP + (S)-NADPHX => AMP + H+ + Nicotinamide adenine dinucleotide phosphate - reduced + Phosphate in the cytosol. NADPHX dehydratase, encoded by k141_9_30.
- H2O + Nicotinamide adenine dinucleotide phosphate - reduced => (S)-NADPHX in the cytosol. NADPH hydratase, encoded by k141_121_74 (can also be spontaneous).

Genes: k141_121_74, k141_9_30